reduced_model_ZeLa_P6_Bio144 (LewisLabUCSD/iCHO3K): FATTY ACID METABOLISM (part 5 of 7)
Organism: an organism or community that the file does not name
1294 reactions and 130 genes.

reaction | equation | compartment | EC | gene rule | PMID
Oleoyl-[Acyl-Carrier-Protein] Hydrolase | h2o + pentadecanoyl-acp => pentadecanoate c150 c15h29o2 + acyl carrier protein | cytosol | - | Olah or Fasn | -
fatty-acid--CoA ligase | atp c10h12n5o13p3 + CoA + pentadecanoate c150 c15h29o2 => amp c10h12n5o7p + diphosphate + pentadecanoyl coenzyme a | cytosol | - | Acsl3 | -
Palmitoyl Coenzyme A Hydrolase | h2o + pentadecanoyl coenzyme a => H+ + CoA + pentadecanoate c150 c15h29o2 | cytosol | - | LOC100753222 or LOC100753824 or Acot7 or Baat or LOC100756541 or Them5 or Them4 or LOC100772859 or LOC100773433 or LOC118238884 | -
Fatty-Acid Synthase | H+ + malonyl-[acyl-carrier protein] + pentadecanoyl-acp => co2 + acyl carrier protein + 3-oxoheptadecanoyl-acp | cytosol | - | Fasn | -
Fatty-Acid Synthase | H+ + NADPH + 3-oxoheptadecanoyl-acp => NADP+ + 3-hydroxyheptadecanoyl-acp | cytosol | - | Fasn | -
Fatty-Acid Synthase | 3-hydroxyheptadecanoyl-acp => h2o + (2e)-heptadecenoyl-acp | cytosol | - | Fasn | -
Fatty-Acid Synthase | H+ + NADPH + (2e)-heptadecenoyl-acp => NADP+ + heptadecanoyl-acp | cytosol | - | Fasn | -
Oleoyl-[Acyl-Carrier-Protein] Hydrolase | h2o + heptadecanoyl-acp => heptadecanoate c170 c17h33o2 + acyl carrier protein | cytosol | - | Olah or Fasn | -
fatty-acid--CoA ligase | atp c10h12n5o13p3 + CoA + heptadecanoate c170 c17h33o2 => amp c10h12n5o7p + diphosphate + heptadecanoyl coa | cytosol | - | Acsl1 or Acsl3 or Acsbg1 or Acsl4 or Acsl6 or LOC100772169 or Acsbg2 or Acsl5 or LOC100773414 or Slc27a3 | -
Palmitoyl Coenzyme A Hydrolase | h2o + heptadecanoyl coa => H+ + CoA + heptadecanoate c170 c17h33o2 | cytosol | - | LOC100753222 or LOC100753824 or Acot7 or Baat or LOC100756541 or Them5 or Them4 or LOC100772859 or LOC100773433 or LOC118238884 | -
RE3103 | H+ + gamma-linolenoyl-coa + malonyl coa c24h33n7o19p3s => co2 + CoA + 3-oxo-dihomo-gama-linolenoyl-coa | cytosol | - | Elovl4 or LOC100763438 or Elovl5 or Elovl2 | -
RE3161 | H+ + linoleic coenzyme a + malonyl coa c24h33n7o19p3s => co2 + CoA + 3-oxoeicosa-cis,cis-11,14-dienoyl-coa | cytosol | - | Elovl4 or LOC100763438 or Elovl5 or Elovl2 | -
RE3162 | H+ + NADPH + 3-oxoeicosa-cis,cis-11,14-dienoyl-coa <=> NADP+ + (3s)-hydroxy-eicosa-cis,cis-11,14-dienoyl coenzyme a | cytosol | - | - | -
RE3163 | (3s)-hydroxy-eicosa-cis,cis-11,14-dienoyl coenzyme a <=> h2o + trans,cis,cis-2,11,14-eicosatrienoyl-coa | cytosol | - | - | -
Hydrolysis of Trans, Cis, Cis-2, 11, 14-Eicosatrienoyl Coenzyme A to Trans, Cis, Cis-2, 11, 14-Eicosatrienoic Acid | h2o + trans,cis,cis-2,11,14-eicosatrienoyl-coa => H+ + CoA + trans,cis,cis-2,11,14-eicosatrienoic acid | cytosol | - | LOC100753824 or Acot7 or Acot11 or Acot13 | -
RE3165 | H+ + dihomo-gamma-linolenyl coenzyme a + malonyl coa c24h33n7o19p3s => co2 + CoA + 3-oxo-docosa-cis,cis,cis-10,13,16-trienoyl-coa | cytosol | - | Elovl4 or LOC100763438 or Elovl5 or Elovl2 | -
RE3166 | H+ + NADPH + 3-oxo-docosa-cis,cis,cis-10,13,16-trienoyl-coa <=> NADP+ + 3(s)-hydroxy-10,13,16-all-cis-docosatrienoyl-coa | cytosol | - | - | -
RE3167 | 3(s)-hydroxy-10,13,16-all-cis-docosatrienoyl-coa <=> h2o + trans,cis,cis,cis-2,10,13,16-docosatetraenoyl-coa | cytosol | - | - | -
RE3168 | H+ + NADPH + trans,cis,cis,cis-2,10,13,16-docosatetraenoyl-coa <=> NADP+ + cis,cis,cis-10,13,16-docosatrienoyl-coa | cytosol | - | - | -
Long-Chain-Fatty-Acid Coenzyme A Ligase | atp c10h12n5o13p3 + CoA + 10z,13z,16z-docosatriynoic acid <=> amp c10h12n5o7p + diphosphate + cis,cis,cis-10,13,16-docosatrienoyl-coa | cytosol | - | Acsl4 or Acsbg1 or Acsl3 or Acsbg2 or Slc27a2 or Acsl1 or Acsl6 or Acsl5 | -
Palmitoyl Coenzyme A Hydrolase | h2o + cis,cis,cis-10,13,16-docosatrienoyl-coa => H+ + CoA + 10z,13z,16z-docosatriynoic acid | cytosol | - | LOC100753222 or LOC100753824 or Acot7 or Baat or LOC100756541 or Them5 or Them4 or LOC100772859 or LOC100773433 or LOC118238884 | -
RE3224 | H+ + octadecenoyl-coa (n-c18:1coa) + malonyl coa c24h33n7o19p3s => co2 + CoA + (11Z)-3-oxoicosa-11-enoyl-CoA | cytosol | - | Elovl4 or LOC100763438 or Elovl5 or Elovl2 | -
RE3227 | H+ + NADPH + (11Z)-3-oxoicosa-11-enoyl-CoA <=> NADP+ + 3(s)-hydroxy-11-cis-eicosenoyl-coa | cytosol | - | - | -
RE3228 | 3(s)-hydroxy-11-cis-eicosenoyl-coa <=> h2o + trans,cis-2,11-eicosadienoyl-coa | cytosol | - | - | -
RE3229 | H+ + NADPH + trans,cis-2,11-eicosadienoyl-coa <=> NADP+ + 11-cis-eicosenoyl-coa | cytosol | - | - | -
Long-Chain-Fatty-Acid Coenzyme A Ligase | atp c10h12n5o13p3 + CoA + 11-cis-eicosenoate <=> amp c10h12n5o7p + diphosphate + 11-cis-eicosenoyl-coa | cytosol | - | Acsl4 or Acsbg1 or Acsl3 or Acsbg2 or Slc27a2 or Acsl1 or Acsl6 or Acsl5 | -
RE3225 | H+ + malonyl coa c24h33n7o19p3s + 11-cis-eicosenoyl-coa => co2 + CoA + 3-oxo-13cis-docosenoyl-coa | cytosol | - | Elovl4 or LOC100763438 or Elovl5 or Elovl2 | -
RE3230 | H+ + NADPH + 3-oxo-13cis-docosenoyl-coa <=> NADP+ + 3(s)-hydroxy-13cis-docosenoyl-coa | cytosol | - | - | -
RE3231 | 3(s)-hydroxy-13cis-docosenoyl-coa <=> h2o + trans,cis-2,13-docosadienoyl-coa | cytosol | - | - | -
RE3232 | H+ + NADPH + trans,cis-2,13-docosadienoyl-coa <=> NADP+ + Docosenoyl-CoA | cytosol | - | - | -
RE3226 | H+ + Docosenoyl-CoA + malonyl coa c24h33n7o19p3s => co2 + CoA + 3-oxo-cis-15-tetracosaenoyl-coa | cytosol | - | Elovl4 or LOC100763438 or Elovl5 or Elovl2 | -
RE3234 | H+ + NADPH + 3-oxo-cis-15-tetracosaenoyl-coa <=> NADP+ + 3(s)-hydroxy-cis-15-tetracosaenoyl-coa | cytosol | - | - | -
RE3235 | 3(s)-hydroxy-cis-15-tetracosaenoyl-coa <=> h2o + trans,cis-2,15-tetracosadienoyl-coa | cytosol | - | - | -
RE3236 | H+ + NADPH + trans,cis-2,15-tetracosadienoyl-coa <=> NADP+ + nervonyl coenzyme a | cytosol | - | - | -
acyl-coenzyme A thioesterase (n-C24:1CoA) | h2o + nervonyl coenzyme a => H+ + CoA + nervonic acid | cytosol | - | Acot7 or Acot11 or Acot13 or LOC100773433 | -
fatty-acid--CoA ligase | atp c10h12n5o13p3 + CoA + nervonic acid => amp c10h12n5o7p + diphosphate + nervonyl coenzyme a | cytosol | - | Slc27a1 or Slc27a2 or Slc27a3 or Slc27a4 or Slc27a5 or Slc27a6 | -
acyl-coenzyme A thioesterase (n-C22:1CoA) | h2o + Docosenoyl-CoA <=> H+ + CoA + 13z)-13-docosenoic acid | cytosol | - | Acot7 or Acot11 or Acot13 or LOC100773433 | -
fatty-acid--CoA ligase (n-C22:1) | atp c10h12n5o13p3 + CoA + 13z)-13-docosenoic acid => amp c10h12n5o7p + diphosphate + Docosenoyl-CoA | cytosol | - | Acsl4 or Acsbg1 or Acsl3 or Acsbg2 or Slc27a2 or Acsl1 or Acsl6 or Acsl5 | -
RE3238 | h2o + 11-cis-eicosenoyl-coa <=> H+ + CoA + 11-cis-eicosenoate | cytosol | - | - | -
RE3241 | H+ + hexadec-2-enoyl-CoA + malonyl coa c24h33n7o19p3s => co2 + CoA + 3-oxo-(9Z)-octadecenoyl-CoA | cytosol | - | Elovl4 or LOC100763438 or Elovl5 or Elovl2 | -
RE3242 | H+ + NADPH + 3-oxo-(9Z)-octadecenoyl-CoA <=> NADP+ + (S)-3-hyroxy-(9Z)-octadecenoyl-CoA | cytosol | - | - | -
RE3243 | (S)-3-hyroxy-(9Z)-octadecenoyl-CoA <=> h2o + (2E,9Z)-octadecadienoyl-CoA(4-) | cytosol | - | - | -
RE3244 | H+ + NADPH + (2E,9Z)-octadecadienoyl-CoA(4-) <=> NADP+ + octadecenoyl-coa (n-c18:1coa) | cytosol | - | - | -
HMR 2359 | H+ + o2 + NADPH + octadecenoyl-coa (n-c18:1coa) => 2 h2o + NADP+ + 6Z,9Z-octadecadienoyl-CoA | cytosol | - | Fads2 or Fads1 or Fads3 | -
acyl-CoA thioesterase (C18:22) | h2o + 6Z,9Z-octadecadienoyl-CoA => H+ + CoA + linoelaidic acid (all trans c18:2) | cytosol | - | Acot7 or Acot11 or Acot13 or LOC100773433 | -
fatty-acid--CoA ligase | atp c10h12n5o13p3 + CoA + linoelaidic acid (all trans c18:2) => amp c10h12n5o7p + diphosphate + 6Z,9Z-octadecadienoyl-CoA | cytosol | - | Acsl1 or Acsl3 or Acsbg1 or Acsl4 or Acsl6 or LOC100772169 or Acsbg2 or Acsl5 or LOC100773414 or Slc27a3 | -
GapFill-R03778 | acetyl-coa + octenoyl coenzyme a <=> CoA + 3-oxodecanoyl-coa | cytosol | - | Hadhb or Scp2 | -
GapFill-R04743 | NAD+ + (s)-3-hydroxydecanoyl-coa <=> H+ + NADH + 3-oxodecanoyl-coa | cytosol | - | Ehhadh or Hadha or Hadh | -
acyl-CoA dehydrogenase (n-9,C18:1) | FAD + 9-octadecenoyl-coa; cis-9-octadecenoyl-coa => FADH2 + (2E,9Z)-octadecadienoyl-CoA(4-) | mitochondrion | - | Acadl or Acadvl or Acad9 | -
acyl-CoA dehydrogenase (n-3,C18:3) | FAD => FADH2 | mitochondrion | - | Acadl or Acadvl or Acad9 | -
acyl-CoA oxidase (n-3,C20:4) | o2 + eicosatetranoyl-coa; (8z,11z,14z,17z)-eicosatetraenoyl-coa => hydrogen peroxide + eicosa-2e,8z,11z,14z,17z-pentaenoyl-coa | peroxisome | - | Acox1 | -
3-hydroxyacyl-CoA dehydratase (n-3,C20:4) | h2o + eicosa-2e,8z,11z,14z,17z-pentaenoyl-coa <=> 3(s)-hydroxy-all-cis-8,11,14,17-eicosatetraenoyl-coa | peroxisome | - | Hsd17b4 or Ehhadh | -
3-hydroxyacyl-CoA dehydrogenase (n-3,C20:4) | NAD+ + 3(s)-hydroxy-all-cis-8,11,14,17-eicosatetraenoyl-coa => H+ + NADH + 3-oxo-eicosa-8,11,14,17-all-cis-tetraenoyl-coa | peroxisome | - | Hsd17b4 or Ehhadh | -
acetyl-CoA C-acyltransferase (n-3,C20:4) | CoA + 3-oxo-eicosa-8,11,14,17-all-cis-tetraenoyl-coa => acetyl-coa + stearidonyl coenzyme a | peroxisome | - | LOC100754813 or LOC100753943 | -
peroxisomal acyl-CoA thioesterase (C18:4) | h2o + stearidonyl coenzyme a => H+ + CoA + stearidonic acid c18:4, n-3 | peroxisome | - | Them5 or LOC100773433 | -
fatty-acid--CoA ligase (n-C18:4) | CoA + atp c10h12n5o13p3 + stearidonic acid c18:4, n-3 => diphosphate + amp c10h12n5o7p + stearidonyl coenzyme a | peroxisome | - | Acsl1 or Acsl3 or Acsl4 or Acsl5 or Acsl6 or Acsbg1 or Acsbg2 or LOC100773414 | -
Beta Oxidation of Long Chain Fatty Acid | 5 h2o + o2 + 5 CoA + 5 NAD+ + stearidonyl coenzyme a => hydrogen peroxide + 5 H+ + 5 acetyl-coa + 5 NADH + octanoyl-coa (n-c8:0coa) | peroxisome | - | (Acox1 and Hsd17b4 and LOC100754813) or (LOC100754813 and Acox1 and Ehhadh) or (Acox1 and LOC100754813 and Ehhadh) or (Hsd17b4 and LOC100754813 and Acox1) | -
acyl-CoA oxidase (n-C8:0) | o2 + octanoyl-coa (n-c8:0coa) => hydrogen peroxide + (2e)-octenoyl coenzyme a | peroxisome | - | Acox1 | -
3-hydroxyacyl-CoA dehydratase (n-C8:0) | h2o + (2e)-octenoyl coenzyme a <=> (s)-3-hydroxyoctanoyl-coa | peroxisome | - | Hsd17b4 or Ehhadh | -
3-hydroxyacyl-CoA dehydrogenase (n-C8:0) | NAD+ + (s)-3-hydroxyoctanoyl-coa => H+ + NADH + 3-oxo-octanoyl coenzyme a | peroxisome | - | Hsd17b4 or Ehhadh | -
acetyl-CoA C-acyltransferase (n-C8:0) | CoA + 3-oxo-octanoyl coenzyme a => acetyl-coa + hexanoyl-coa (n-c6:0coa) | peroxisome | - | LOC100754813 or LOC100753943 | -
acyl-CoA oxidase (n-C6:0) | o2 + hexanoyl-coa (n-c6:0coa) => hydrogen peroxide + trans-hex-2-enoyl-coa | peroxisome | - | Acox1 | -
3-hydroxyacyl-CoA dehydratase (n-C6:0) | h2o + trans-hex-2-enoyl-coa <=> (S)-3-Hydroxyhexanoyl-CoA | peroxisome | - | Hsd17b4 or Ehhadh | -
3-hydroxyacyl-CoA dehydrogenase (n-C6:0) | NAD+ + (S)-3-Hydroxyhexanoyl-CoA => H+ + NADH + 3-oxohexanoyl-coa | peroxisome | - | Hsd17b4 or Ehhadh | -
acetyl-CoA C-acyltransferase (n-C6:0) | CoA + 3-oxohexanoyl-coa => acetyl-coa + butanoyl-coa | peroxisome | - | LOC100754813 or LOC100753943 | -
Butanoyl-CoA:oxygen 2-oxidoreductase | o2 + butanoyl-coa => hydrogen peroxide + crotonoyl-coa | peroxisome | - | Acox1 | -
peroxisomal acyl-CoA thioesterase (C8:0) | h2o + octanoyl-coa (n-c8:0coa) => H+ + CoA + octanoate (n-c8:0) | peroxisome | - | LOC100761464 or Acot7 or LOC100773433 or LOC100773723 | -
fatty-acid--CoA ligase (n-C8:0) | CoA + atp c10h12n5o13p3 + octanoate (n-c8:0) => diphosphate + amp c10h12n5o7p + octanoyl-coa (n-c8:0coa) | peroxisome | - | LOC100767739 or LOC100767354 or Acsm3 or Acsf2 | -
Octanoyl-CoA:L-carnitine O-octanoyltransferase EC:2.3.1.137 | l-carnitine + octanoyl-coa (n-c8:0coa) => CoA + octanoyl carnitine | peroxisome | - | Crot or Crat | -
acyl-CoA oxidase (n-6,C24:4) | o2 + tetracosatetraenoyl coenzyme a => hydrogen peroxide + 2-trans-9,12,15,18-all-cis-tetracosapentaenoyl-coa | peroxisome | - | Acox1 | -
3-hydroxyacyl-CoA dehydratase (n-6,C24:4) | h2o + 2-trans-9,12,15,18-all-cis-tetracosapentaenoyl-coa <=> 3(s)-hydroxy-tetracosa-12,15,18,21-all-cis-tetraenoyl-coa | peroxisome | - | Hsd17b4 or Ehhadh | -
3-hydroxyacyl-CoA dehydrogenase (n-6,C24:4) | NAD+ + 3(s)-hydroxy-tetracosa-12,15,18,21-all-cis-tetraenoyl-coa => H+ + NADH + 3-oxo-tetracosa-9,12,15,18-all-cis-tetraenoyl-coa | peroxisome | - | Hsd17b4 or Ehhadh | -
acetyl-CoA C-acyltransferase (n-6,C24:4) | CoA + 3-oxo-tetracosa-9,12,15,18-all-cis-tetraenoyl-coa => acetyl-coa + adrenyl coenzyme a | peroxisome | - | LOC100754813 or LOC100753943 | -
acyl-CoA oxidase (n-6,C24:5) | o2 + tetracosapentaenoyl coenzyme a, n-6 => hydrogen peroxide + (6Z,9Z,12Z,15Z)-tetracosahexaenoyl-CoA | peroxisome | - | Acox1 | -
3-hydroxyacyl-CoA dehydratase (n-6,C24:5) | h2o + (6Z,9Z,12Z,15Z)-tetracosahexaenoyl-CoA <=> (S)-3-hydroxy-(6Z,9Z,12Z,15Z,18Z)-tetracosapentaenoyl-CoA | peroxisome | - | Hsd17b4 or Ehhadh | -
3-hydroxyacyl-CoA dehydrogenase (n-6,C24:5) | NAD+ + (S)-3-hydroxy-(6Z,9Z,12Z,15Z,18Z)-tetracosapentaenoyl-CoA => H+ + NADH + (6Z,9Z,12Z,15Z,18Z)-3-oxotetracosapentaenoyl-CoA(4-) | peroxisome | - | Hsd17b4 or Ehhadh | -
acetyl-CoA C-acyltransferase (n-6,C24:5) | CoA + (6Z,9Z,12Z,15Z,18Z)-3-oxotetracosapentaenoyl-CoA(4-) => acetyl-coa + docosa-4,7,10,13,16-pentaenoyl coenzyme a | peroxisome | - | LOC100754813 or LOC100753943 | -
acyl-CoA oxidase (n-3,C24:6) | o2 + tetracosahexaenoyl coenzyme a => hydrogen peroxide + coa molecule that has a modified version of the same 24-carbon fatty acid, with a hydroxyl group added at the third carbon position | peroxisome | - | Acox1 | -
3-hydroxyacyl-CoA dehydratase (n-3,C24:6) | h2o + coa molecule that has a modified version of the same 24-carbon fatty acid, with a hydroxyl group added at the third carbon position <=> (3s)-hydroxy-tetracosa-6,9,12,15,18,21-all-cis-hexaenoyl coenzyme a | peroxisome | - | Hsd17b4 or Ehhadh | -
3-hydroxyacyl-CoA dehydrogenase (n-3,C24:6) | NAD+ + (3s)-hydroxy-tetracosa-6,9,12,15,18,21-all-cis-hexaenoyl coenzyme a => H+ + NADH + 3-oxo-(6Z,9Z,12Z,15Z,18Z,21Z)-tetracosahexaenoyl-CoA | peroxisome | - | Hsd17b4 or Ehhadh | -
acetyl-CoA C-acyltransferase (n-3,C24:6) | CoA + 3-oxo-(6Z,9Z,12Z,15Z,18Z,21Z)-tetracosahexaenoyl-CoA => acetyl-coa + cervonyl coenzyme a | peroxisome | - | LOC100754813 or LOC100753943 | -
acyl-CoA oxidase (n-3,C22:6) | o2 + cervonyl coenzyme a => hydrogen peroxide + (2E,4Z,7Z,10Z,13Z,16Z,19Z)-docosaheptaenoyl-coenzyme A | peroxisome | - | Acox1 | -
3-hydroxyacyl-CoA dehydratase (n-3,C22:6) | h2o + (2E,4Z,7Z,10Z,13Z,16Z,19Z)-docosaheptaenoyl-coenzyme A <=> 3(s)-hydroxy-docosa-7,10,13,16-all-cis-tetraenoyl-coa | peroxisome | - | Hsd17b4 or Ehhadh | -
3-hydroxyacyl-CoA dehydrogenase (n-3,C22:6) | NAD+ + 3(s)-hydroxy-docosa-7,10,13,16-all-cis-tetraenoyl-coa => H+ + NADH + (7Z,10Z,13Z,16Z)-3-oxodocosatetraenoyl-CoA(4-) | peroxisome | - | Hsd17b4 or Ehhadh | -
acetyl-CoA C-acyltransferase (n-3,C22:6) | CoA + (7Z,10Z,13Z,16Z)-3-oxodocosatetraenoyl-CoA(4-) => acetyl-coa + timnodonyl coenzyme a | peroxisome | - | LOC100754813 or LOC100753943 | -
acyl-CoA oxidase (n-3,C20:5) | o2 + timnodonyl coenzyme a => hydrogen peroxide + (2Z,5Z,8Z,11Z,14Z,17Z)-eicosahexaenoyl-CoA | peroxisome | - | Acox1 | -
3-hydroxyacyl-CoA dehydratase (n-3,C20:5) | h2o + (2Z,5Z,8Z,11Z,14Z,17Z)-eicosahexaenoyl-CoA <=> (S)-3-hyroxy-(5Z,8Z,11Z,14Z,17Z)-eicosapentaenoyl-CoA | peroxisome | - | Hsd17b4 or Ehhadh | -
3-hydroxyacyl-CoA dehydrogenase (n-3,C20:5) | NAD+ + (S)-3-hyroxy-(5Z,8Z,11Z,14Z,17Z)-eicosapentaenoyl-CoA => H+ + NADH + 3-oxo-(5Z,8Z,11Z,14Z,17Z)-eicosapentaenoyl-CoA | peroxisome | - | Hsd17b4 or Ehhadh | -
acetyl-CoA C-acyltransferase (n-3,C20:5) | CoA + 3-oxo-(5Z,8Z,11Z,14Z,17Z)-eicosapentaenoyl-CoA => acetyl-coa + (3z,6z,9z,12z,15z)-octadecapentaenoyl-coa (c18:5 fatty acyl-coa, derived from c20:5) | peroxisome | - | LOC100754813 or LOC100753943 | -
Dodecenoyl-CoA isomerase (n-3,C18:5) | (2Z,6Z,9Z,12Z,15Z)-octadecapentenoyl-CoA <=> (3z,6z,9z,12z,15z)-octadecapentaenoyl-coa (c18:5 fatty acyl-coa, derived from c20:5) | peroxisome | - | Eci2 or Ehhadh | -
Beta oxidation of fatty acid | h2o + CoA + NAD+ + (3z,6z,9z,12z,15z)-octadecapentaenoyl-coa (c18:5 fatty acyl-coa, derived from c20:5) => H+ + acetyl-coa + NADH + (4Z,7Z,10Z,13Z)-hexadecatetraenoyl-CoA | peroxisome | - | Hsd17b4 or (Ehhadh and Scp2) or LOC100753943 or LOC100754813 | -
Beta Oxidation of Long Chain Fatty Acid | h2o + CoA + NAD+ + timnodonyl coenzyme a => H+ + acetyl-coa + NADH + stearidonyl coenzyme a | peroxisome | - | (Hsd17b4 or Ehhadh) and (Scp2 or LOC100753943 or LOC100754813) | -
acyl-CoA oxidase (n-C26:0) | o2 + hexacosanoyl coa n c260coa c47h82n7o17p3s => hydrogen peroxide + trans-2,3-dehydrohexacosanoyl-coa | peroxisome | - | Acox1 | -
3-hydroxyacyl-CoA dehydratase (n-C26:0) | h2o + trans-2,3-dehydrohexacosanoyl-coa <=> 3-hydroxyhexacosanoyl coa | peroxisome | - | Hsd17b4 or Ehhadh | -
acetyl-CoA C-acyltransferase (n-C26:0) | CoA + 3-hydroxyhexacosanoyl coa => acetyl-coa + Lignoceroyl coenzyme A | peroxisome | - | LOC100754813 or LOC100753943 | -
acyl-CoA oxidase (n-C24:0) | o2 + Lignoceroyl coenzyme A => hydrogen peroxide + (2e)-tetracosenoyl-coa | peroxisome | - | Acox1 | -
3-hydroxyacyl-CoA dehydratase (n-C24:0) | h2o + (2e)-tetracosenoyl-coa <=> 3-hydroxytetracosanoyl-coa | peroxisome | - | Hsd17b4 or Ehhadh | -
3-hydroxyacyl-CoA dehydrogenase (n-C24:0) | NAD+ + 3-hydroxytetracosanoyl-coa => H+ + NADH + 3-oxotetracosanoyl-coa | peroxisome | - | Hsd17b4 or Ehhadh | -
acetyl-CoA C-acyltransferase (n-C24:0) | CoA + 3-oxotetracosanoyl-coa => acetyl-coa + docosanoyl coenzyme a | peroxisome | - | LOC100754813 or LOC100753943 | -
acyl-CoA oxidase (n-C22:0) | o2 + docosanoyl coenzyme a => hydrogen peroxide + (2e)-docosenoyl coenzyme a | peroxisome | - | Acox1 | -
3-hydroxyacyl-CoA dehydratase (n-C22:0) | h2o + (2e)-docosenoyl coenzyme a <=> 3-hydroxydocosanoyl-coa (4-) | peroxisome | - | Hsd17b4 or Ehhadh | -
3-hydroxyacyl-CoA dehydrogenase (n-C22:0) | NAD+ + 3-hydroxydocosanoyl-coa (4-) => H+ + NADH + 3-oxodocosanoyl-coa(4-) | peroxisome | - | Hsd17b4 or Ehhadh | -
acetyl-CoA C-acyltransferase (n-C22:0) | CoA + 3-oxodocosanoyl-coa(4-) => acetyl-coa + arachidyl coenzyme a | peroxisome | - | LOC100754813 or LOC100753943 | -
acyl-CoA oxidase (n-C20:0) | o2 + arachidyl coenzyme a => hydrogen peroxide + trans-2-icosenoyl-CoA(4-) | peroxisome | - | Acox1 | -
3-hydroxyacyl-CoA dehydratase (n-C20:0) | h2o + trans-2-icosenoyl-CoA(4-) <=> 3-hydroxyeicosanoyl-coa (4-) | peroxisome | - | Hsd17b4 or Ehhadh | -
3-hydroxyacyl-CoA dehydrogenase (n-C20:0) | NAD+ + 3-hydroxyeicosanoyl-coa (4-) => H+ + NADH + 3-oxoicosanoyl-coa(4-) | peroxisome | - | Hsd17b4 or Ehhadh | -
acetyl-CoA C-acyltransferase (n-C20:0) | CoA + 3-oxoicosanoyl-coa(4-) => acetyl-coa + stearoyl-coa (n-c18:0coa) | peroxisome | - | LOC100754813 or LOC100753943 | -
acyl-CoA oxidase (n-C18:0) | o2 + stearoyl-coa (n-c18:0coa) => hydrogen peroxide + trans-octadec-2-enoyl-coa | peroxisome | - | Acox1 | -
peroxisomal acyl-CoA thioesterase (C18:12) | h2o + trans-octadec-2-enoyl-coa => H+ + CoA + elaidate | peroxisome | - | Them5 or LOC100773433 | -
fatty-acid--CoA ligase (n-C18:13) | CoA + atp c10h12n5o13p3 + elaidate => diphosphate + amp c10h12n5o7p + trans-octadec-2-enoyl-coa | peroxisome | - | Acsl1 or Acsl3 or Acsl4 or Acsl5 or Acsl6 or Acsbg1 or Acsbg2 or LOC100773414 | -
3-hydroxyacyl-CoA dehydratase (n-C18:0) | h2o + trans-octadec-2-enoyl-coa <=> 3-hydroxyoctadecanoyl-coa(4-) | peroxisome | - | Hsd17b4 or Ehhadh | -
3-hydroxyacyl-CoA dehydrogenase (n-C18:0) | NAD+ + 3-hydroxyoctadecanoyl-coa(4-) => H+ + NADH + 3-oxooctadecanoyl-coa(4-) | peroxisome | - | Hsd17b4 or Ehhadh | -
acetyl-CoA C-acyltransferase (n-C18:0) | CoA + 3-oxooctadecanoyl-coa(4-) => acetyl-coa + palmitoyl-coa (n-c16:0coa) | peroxisome | - | LOC100754813 or LOC100753943 | -
acyl-CoA oxidase (n-C16:0) | o2 + palmitoyl-coa (n-c16:0coa) => hydrogen peroxide + trans-hexadec-2-enoyl-coa | peroxisome | - | Acox1 | -
3-hydroxyacyl-CoA dehydratase (n-C16:0) | h2o + trans-hexadec-2-enoyl-coa <=> (s)-3-hydroxyhexadecanoyl-coa | peroxisome | - | Ehhadh | -
3-hydroxyacyl-CoA dehydrogenase (n-C16:0) | NAD+ + (s)-3-hydroxyhexadecanoyl-coa => H+ + NADH + 3-oxohexadecanoyl-coa | peroxisome | - | Hsd17b4 or Ehhadh | -
acetyl-CoA C-acyltransferase (n-C16:0) | CoA + 3-oxohexadecanoyl-coa => acetyl-coa + tetradecanoyl-coa (n-c14:0coa) | peroxisome | 2.3.1.155, 2.3.1.16, 2.3.1.9 | LOC100754813 or LOC100753943 | -
acyl-CoA oxidase (n-C14:0) | o2 + tetradecanoyl-coa (n-c14:0coa) => hydrogen peroxide + (2e)-tetradecenoyl coenzyme a | peroxisome | - | Acox3 or Acox1 | -
3-hydroxyacyl-CoA dehydratase (n-C14:0) | h2o + (2e)-tetradecenoyl coenzyme a <=> (s)-3-hydroxytetradecanoyl-coa | peroxisome | - | Hsd17b4 or Ehhadh | -
3-hydroxyacyl-CoA dehydrogenase (n-C14:0) | NAD+ + (s)-3-hydroxytetradecanoyl-coa => H+ + NADH + 3-oxotetradecanoyl-coa | peroxisome | - | Hsd17b4 or Ehhadh | -
acetyl-CoA C-acyltransferase (n-C14:0) | CoA + 3-oxotetradecanoyl-coa => acetyl-coa + dodecanoyl-coa (n-c12:0coa) | peroxisome | 2.3.1.16, 2.3.1.9 | LOC100754813 or LOC100753943 | -
acyl-CoA oxidase (n-C12:0) | o2 + dodecanoyl-coa (n-c12:0coa) => hydrogen peroxide + trans-dodec-2-enoyl-coa | peroxisome | - | Acox3 or Acox1 | -
3-hydroxyacyl-CoA dehydratase (n-C12:0) | h2o + trans-dodec-2-enoyl-coa <=> (s)-3-hydroxydodecanoyl-coa | peroxisome | - | Ehhadh | -
3-hydroxyacyl-CoA dehydrogenase (n-C12:0) | NAD+ + (s)-3-hydroxydodecanoyl-coa => H+ + NADH + 3-oxododecanoyl-coa | peroxisome | - | Hsd17b4 or Ehhadh | -
acetyl-CoA C-acyltransferase (n-C12:0) | CoA + 3-oxododecanoyl-coa => acetyl-coa + decanoyl-coa (n-c10:0coa) | peroxisome | 2.3.1.9 | LOC100754813 or LOC100753943 | -
peroxisomal acyl-CoA thioesterase (C10:0) | h2o + decanoyl-coa (n-c10:0coa) => H+ + CoA + decanoate (n-c10:0) | peroxisome | - | Them5 or LOC100773433 | -
Fatty acid CoA ligase decanoate peroxisomal | CoA + atp c10h12n5o13p3 + decanoate (n-c10:0) <=> diphosphate + amp c10h12n5o7p + decanoyl-coa (n-c10:0coa) | peroxisome | 6.2.1.3 | Mecr | -
acyl-CoA oxidase (n-C10:0) | o2 + decanoyl-coa (n-c10:0coa) => hydrogen peroxide + trans-dec-2-enoyl-coa | peroxisome | - | Acox3 or Acox1 | -
Dodecenoyl-CoA isomerase (n-6,C10:1) | trans-dec-2-enoyl-coa <=> trans-3-decenoyl-CoA | peroxisome | - | Eci2 or Ehhadh | -
2,4 Dienoyl-CoA reductase (n-6,C10:1) | H+ + NADPH + 2-trans-4-cis-decadienoyl-coa <=> NADP+ + trans-3-decenoyl-CoA | peroxisome | - | Decr2 or Pecr | -
3-hydroxyacyl-CoA dehydratase (n-C10:0) | h2o + trans-dec-2-enoyl-coa <=> (s)-3-hydroxydecanoyl-coa | peroxisome | - | Ehhadh | -
(S)-Hydroxydecanoyl-CoA:NAD+ oxidoreductase Fatty acid elongation in mitochondria / Fatty acid metabolism EC:1.1.1.211 EC:1.1.1.35 | NAD+ + (s)-3-hydroxydecanoyl-coa => H+ + NADH + 3-oxodecanoyl-coa | peroxisome | - | Ehhadh | -
acetyl-CoA C-acyltransferase (n-C10:0) | CoA + 3-oxodecanoyl-coa => acetyl-coa + octanoyl-coa (n-c8:0coa) | peroxisome | 2.3.1.16, 2.3.1.9 | LOC100754813 or LOC100753943 | -
peroxisomal acyl-CoA thioesterase (C14:0) | h2o + tetradecanoyl-coa (n-c14:0coa) => H+ + CoA + tetradecanoate (n-c14:0) | peroxisome | - | Them5 or LOC100773433 | -
fatty-acid--CoA ligase (n-C14:0) | CoA + atp c10h12n5o13p3 + tetradecanoate (n-c14:0) => diphosphate + amp c10h12n5o7p + tetradecanoyl-coa (n-c14:0coa) | peroxisome | - | Acsl3 | -
peroxisomal acyl-CoA thioesterase (C16:0) | h2o + palmitoyl-coa (n-c16:0coa) => H+ + CoA + hexadecanoate (n-c16:0) | peroxisome | 3.1.2.2, 3.1.2.22 | LOC100761464 or LOC100772859 or LOC100773723 or LOC100753522 or LOC100753222 or Ppt1 or Ppt2 | -
fatty-acid--CoA ligase (n-C16:0) | CoA + atp c10h12n5o13p3 + hexadecanoate (n-c16:0) => diphosphate + amp c10h12n5o7p + palmitoyl-coa (n-c16:0coa) | peroxisome | - | Acsl1 or Acsl3 or Acsbg1 or Acsl4 or Acsl6 or LOC100772169 or Acsbg2 or Acsl5 or LOC100773414 or Slc27a3 | -
peroxisomal acyl-CoA thioesterase (C18:0) | h2o + stearoyl-coa (n-c18:0coa) => H+ + CoA + octadecanoate (n-c18:0) | peroxisome | - | LOC100761464 or LOC100772859 or LOC100773723 or LOC100753522 or LOC100773433 or Baat | -
fatty-acid--CoA ligase (n-C18:0) | CoA + atp c10h12n5o13p3 + octadecanoate (n-c18:0) => diphosphate + amp c10h12n5o7p + stearoyl-coa (n-c18:0coa) | peroxisome | - | Acsl1 or Acsl3 or Acsl4 or Acsl5 or Acsl6 or Acsbg1 or Acsbg2 or LOC100773414 | -
peroxisomal acyl-CoA thioesterase (C20:0) | h2o + arachidyl coenzyme a => H+ + CoA + arachidate | peroxisome | - | LOC100761464 or LOC100772859 or LOC100773723 or LOC100753522 or Ppt1 or LOC100773433 | -
fatty-acid--CoA ligase (n-C20:0) | CoA + atp c10h12n5o13p3 + arachidate => diphosphate + amp c10h12n5o7p + arachidyl coenzyme a | peroxisome | - | Acsl1 or Acsl3 or Acsl4 or Acsl5 or Acsl6 or Acsbg2 or LOC100773414 | -
peroxisomal acyl-CoA thioesterase (C22:0) | h2o + docosanoyl coenzyme a => H+ + CoA + behenate, docosanoate | peroxisome | - | LOC100761464 or LOC100772859 or LOC100773723 or LOC100753522 or LOC100773433 or Baat | -
fatty-acid--CoA ligase (n-C22:0) | CoA + atp c10h12n5o13p3 + behenate, docosanoate => diphosphate + amp c10h12n5o7p + docosanoyl coenzyme a | peroxisome | - | Acsl1 or Acsl3 or Slc27a2 or Slc27a2 or Acsl4 or Acsl6 or LOC100772169 or Acsbg2 or Acsl5 or LOC100773414 | -
peroxisomal acyl-CoA thioesterase (C24:0) | h2o + Lignoceroyl coenzyme A => H+ + CoA + lignocerate; tetracosanoic acid | peroxisome | - | LOC100761464 or LOC100772859 or LOC100773723 or LOC100753522 or LOC100773433 or Baat | -
fatty-acid--CoA ligase (n-C24:0) | CoA + atp c10h12n5o13p3 + lignocerate; tetracosanoic acid => diphosphate + amp c10h12n5o7p + Lignoceroyl coenzyme A | peroxisome | - | Acsf3 or Slc27a1 or Acsbg2 or LOC100773414 or Slc27a2 or Slc27a3 or Slc27a4 or Slc27a5 or Slc27a6 | -
acyl-coenzyme A thioesterase (n-C18:1CoA) | h2o + 9-octadecenoyl-coa; cis-9-octadecenoyl-coa => H+ + CoA + octadecenoate (n-c18:1) | cytosol | - | Acot7 or Acot11 or Acot13 or Acot12 or Them4 | -
C181 fatty acid activation | atp c10h12n5o13p3 + CoA + octadecenoate (n-c18:1) => amp c10h12n5o7p + diphosphate + octadecenoyl-coa (n-c18:1coa) | cytosol | - | Acsl1 or Acsl3 or Acsbg1 or Acsl4 or Acsl6 or LOC100772169 or Acsbg2 or Acsl5 or LOC100773414 or Slc27a3 | -
mitochondrial acyl-CoA thioesterase (C18:1) | h2o + 9-octadecenoyl-coa; cis-9-octadecenoyl-coa => CoA + H+ + octadecenoate (n-c18:1); cis-9-octadecenoate | mitochondrion | - | Acot7 or Acot11 or Acot13 or Them4 or Them5 | -
Beta oxidation of fatty acid | c8:1fatty acyl-carnitine, derived from c18:4 [peroxisome] => c8:1fatty acyl-carnitine, derived from c18:4 [cytosol] | several | - | - | -
Beta oxidation of fatty acid | c8:1fatty acyl-carnitine, derived from c18:4 [cytosol] => c8:1fatty acyl-carnitine, derived from c18:4 [mitochondrion] | several | - | Slc25a20 | -
carnitine O-acetyltransferase, endolasmic reticulum | acetyl-coa + l-carnitine <=> CoA + o acetylcarnitine c9h17no4 | endoplasmic reticulum | 2.3.1.7 | Crat | -
carnitine O-aceyltransferase, mitochondrial | CoA + o acetylcarnitine c9h17no4 => acetyl-coa + l-carnitine | mitochondrion | 2.3.1.7 | Crat | -
2,6 dimethylheptanoyl crn transport | 2,6 dimethylheptanoyl carnitine [cytosol] => 2,6 dimethylheptanoyl carnitine [mitochondrion] | several | - | Slc25a20 | -
carnitine fatty-acyl transferase (2,6 dimethylheptanoly carnitine) | CoA + 2,6 dimethylheptanoyl carnitine => l-carnitine + 2,6 dimethylheptanoyl-coa | mitochondrion | - | Cpt2 | -
Absorption Or Uptake of 13-Docosenoic Acid into Cells | atp c10h12n5o13p3 [cytosol] + CoA [cytosol] + 13z)-13-docosenoic acid [extracellular space] => amp c10h12n5o7p [cytosol] + diphosphate [cytosol] + Docosenoyl-CoA [cytosol] | several | - | Slc27a1 or Slc27a2 or Slc27a3 or Slc27a4 or Slc27a5 or Slc27a6 | -
fatty-acid--CoA ligase (n-C18:12) | CoA + atp c10h12n5o13p3 + trans-vaccenate => diphosphate + amp c10h12n5o7p + cis-vaccenoyl CoA | peroxisome | - | Acsl1 or Acsl3 or Acsl4 or Acsl5 or Acsl6 or Acsbg1 or Acsbg2 or LOC100773414 | -
Acyl Coenzyme A Oxidase | o2 + cis-vaccenoyl CoA => hydrogen peroxide + (2E,9Z)-octadecadienoyl-CoA(4-) | peroxisome | - | Acox3 or Acox1 | -
fatty-acid--CoA ligase (n-C20:4) | CoA + atp c10h12n5o13p3 + arachidonic acid => diphosphate + amp c10h12n5o7p + c20:4-coa | peroxisome | - | Acsl1 or Acsl5 or Acsl6 | -
fatty-acid--CoA ligase (n-C20:5) | CoA + atp c10h12n5o13p3 + 5,8,11,14,17-eicosapentenoic acid => diphosphate + amp c10h12n5o7p + timnodonyl coenzyme a | peroxisome | - | Acsl1 or Acsl3 or Acsl4 or Acsl6 or Acsbg1 or Acsbg2 or LOC100773414 | -
fatty-acid--CoA ligase | atp c10h12n5o13p3 + CoA + phytanic acid => amp c10h12n5o7p + diphosphate + phytanoyl-coa(4-) | cytosol | 6.2.1.24 | Slc27a2 or Acsl1 | -
fatty-acid--CoA ligase (n-C22:6) | CoA + atp c10h12n5o13p3 + cervonic acid, c22:6 n-3 => diphosphate + amp c10h12n5o7p + cervonyl coenzyme a | peroxisome | - | Acsl3 or Acsl1 | -
fatty-acid--CoA ligase (butanoate), mitochondrial | CoA + atp c10h12n5o13p3 + butyrate (n-c4:0) => amp c10h12n5o7p + diphosphate + butanoyl-coa | mitochondrion | 6.2.1.2 | Acss3 or LOC100767739 or LOC100767354 or Acsm3 | -
Beta oxidation of long chain fatty acid (odd chain) | h2o + CoA + NAD+ + FAD + c13:0 fatty acyl-coa => acetyl-coa + H+ + NADH + FADH2 + c11:0 fatty acyl-coa | mitochondrion | - | (Acadl or Acadm) and (Echs1 or Hadh) and Hadha and (Acaa2 or Hadhb) | -
Beta oxidation of long chain fatty acid (odd chain) | h2o + CoA + NAD+ + FAD + c11:0 fatty acyl-coa => acetyl-coa + H+ + NADH + FADH2 + c9:0 fatty acyl-coa | mitochondrion | - | (Acadl or Acadm) and (Echs1 or Hadh or Hadha) and (Acaa2 or Hadhb) | -
Beta oxidation of long chain fatty acid (odd chain) | h2o + CoA + NAD+ + FAD + c9:0 fatty acyl-coa => acetyl-coa + H+ + NADH + FADH2 + c7:0 fatty acyl-coa | mitochondrion | - | Acadm and Echs1 and Hadh and Acaa2 | -
Beta oxidation of long chain fatty acid (odd chain) | h2o + CoA + NAD+ + FAD + c7:0 fatty acyl-coa => acetyl-coa + H+ + NADH + FADH2 + c5:0 fatty acyl-coa | mitochondrion | - | Acadm and Echs1 and Hadh and Acaa2 | -
Beta oxidation of long chain fatty acid (odd chain) | h2o + CoA + NAD+ + FAD + c5:0 fatty acyl-coa => acetyl-coa + H+ + NADH + FADH2 + propanoyl-coa | mitochondrion | - | (Acads or Acadm or Acadsb or Acadl) and Hadha and Hadhb | -
Fatty Acid Beta Oxidation (C16:4->C16:3), Peroxisomal | H+ + NADPH + (2Z,4Z,7Z,10Z)-hexadecatetraenoyl-CoA => NADP+ + 3,7,10-hexadecatrienoyl coenzyme a | peroxisome | - | Decr2 | -
Isomerization (C16:3), Peroxisomal | 3,7,10-hexadecatrienoyl coenzyme a => 2,7,10-hexadecatrienoyl coenzyme a | peroxisome | - | Ehhadh or Eci2 | -
Fatty Acid Beta Oxidation (C16:3->C14:2), Peroxisomal | h2o + CoA + NAD+ + 2,7,10-hexadecatrienoyl coenzyme a => H+ + acetyl-coa + NADH + cis,cis-myristo-5,8-dienoyl coenzyme a | peroxisome | - | Ehhadh and Hsd17b4 and LOC100754813 | -
RE1518X | FAD + cis,cis-myristo-5,8-dienoyl coenzyme a <=> FADH2 + trans-2-cis,cis-5,8-tetradecatrienoyl coenzyme a | peroxisome | - | Acox1 or Acox3 | -
3-hydroxyacyl-CoA dehydratase (n-6,C14:2) | h2o + trans-2-cis,cis-5,8-tetradecatrienoyl coenzyme a <=> 3(s)-hydroxy-5z,8z-tetradecadienoyl coenzyme a | peroxisome | - | Hsd17b4 or Ehhadh | -
3-hydroxyacyl-CoA dehydrogenase (n-6,C14:2) | NAD+ + 3(s)-hydroxy-5z,8z-tetradecadienoyl coenzyme a => H+ + NADH + 3-oxo-cis,cis-5,8-tetradecadienoyl-coa | peroxisome | - | Hsd17b4 or Ehhadh | -
acetyl-CoA C-acyltransferase (n-6,C14:2) | CoA + 3-oxo-cis,cis-5,8-tetradecadienoyl-coa => acetyl-coa + cis,cis-3,6-dodecadienoyl coenzyme a | peroxisome | - | LOC100754813 or LOC100753943 | -
Dodecenoyl-CoA isomerase (n-6,C14:2) | (2-trans,6-cis)-dodeca-2,6-dienoyl-CoA <=> cis,cis-3,6-dodecadienoyl coenzyme a | peroxisome | - | Eci2 or Ehhadh | -
Isomerization (C12:2), Peroxisomal | cis,cis-3,6-dodecadienoyl coenzyme a => 2,6-dodecadienoyl coenzyme a | peroxisome | - | Ehhadh or Eci2 | -
Fatty Acid Beta Oxidation (C12:2->C10:1), Peroxisomal | h2o + CoA + NAD+ + 2,6-dodecadienoyl coenzyme a => H+ + acetyl-coa + NADH + 4-cis-decenoyl-coa (c10:1 fatty acyl-coa, derived from c18:2) | peroxisome | - | Ehhadh and Hsd17b4 and LOC100754813 | -
Acyl Coenzyme A Oxidase | 4-cis-decenoyl-coa (c10:1 fatty acyl-coa, derived from c18:2) => 2 H+ + 2-trans-4-cis-decadienoyl-coa | peroxisome | - | Acox3 or Acox1 | -
Dodecenoyl Coenzyme A Isomerase | o2 + 2 H+ + cis,cis-3,6-dodecadienoyl coenzyme a => hydrogen peroxide + (2-trans,6-cis)-dodeca-2,6-dienoyl-CoA | peroxisome | - | Ehhadh or Eci1 or Eci2 | -
3-hydroxyacyl-CoA dehydratase (n-6,C12:2) | h2o + (2-trans,6-cis)-dodeca-2,6-dienoyl-CoA <=> (3s)-3-hydroxydodec-cis-6-enoyl-coa | peroxisome | - | Hsd17b4 or Ehhadh | -
3-hydroxyacyl-CoA dehydrogenase (n-6,C12:1) | NAD+ + (3s)-3-hydroxydodec-cis-6-enoyl-coa => H+ + NADH + 3-oxolaur-6-cis-enoyl-coa | peroxisome | - | Hsd17b4 or Ehhadh | -
acetyl-CoA C-acyltransferase (n-6,C12:1) | CoA + 3-oxolaur-6-cis-enoyl-coa => acetyl-coa + 4-cis-decenoyl-coa (c10:1 fatty acyl-coa, derived from c18:2) | peroxisome | - | LOC100754813 or LOC100753943 | -
Fatty Acid Activation (C16Dc), Endoplasmatic Reticulum | CoA + atp c10h12n5o13p3 + hexadecanediocacid => amp c10h12n5o7p + diphosphate + hexadecanedioyl coenzyme a | endoplasmic reticulum | - | Acsl5 | -
Transport of Hexadecanedioyl Coa | hexadecanedioyl coenzyme a [endoplasmic reticulum] => hexadecanedioyl coenzyme a [peroxisome] | several | - | Dbi | -
Fatty Acid Beta Oxidation (C16Dc->C14Dc), Peroxisomal | h2o + o2 + CoA + NAD+ + hexadecanedioyl coenzyme a => hydrogen peroxide + H+ + acetyl-coa + NADH + tetradecanedioyl coenzyme a | peroxisome | - | Acox1 and Ehhadh and Hsd17b4 and LOC100754813 | -
Fatty Acid Beta Oxidation (C14Dc->C12Dc), Peroxisomal | h2o + o2 + CoA + NAD+ + tetradecanedioyl coenzyme a => hydrogen peroxide + H+ + acetyl-coa + NADH + dodecanedioyl coenzyme a | peroxisome | - | Acox1 and Ehhadh and Hsd17b4 and LOC100754813 | -
Fatty Acid Beta Oxidation (C12Dc->C10Dc), Peroxisomal | h2o + o2 + CoA + NAD+ + dodecanedioyl coenzyme a => hydrogen peroxide + H+ + acetyl-coa + NADH + sebacoyl coenzyme a | peroxisome | - | Acox1 and Ehhadh and Hsd17b4 and LOC100754813 | -
Fatty Acid Beta Oxidation (C10Dc->C8Dc) | h2o + o2 + CoA + NAD+ + sebacoyl coenzyme a => hydrogen peroxide + H+ + acetyl-coa + NADH + suberyl-coa; octadioyl-coa | peroxisome | - | Acox1 and Ehhadh and Hsd17b4 and LOC100754813 | -
Fatty Acid Beta Oxidation (C8Dc->C6Dc), Peroxisomal | h2o + o2 + CoA + NAD+ + suberyl-coa; octadioyl-coa => hydrogen peroxide + H+ + acetyl-coa + NADH + adipoyl-coa; 5-carboxypentanoyl-coa | peroxisome | - | Acox1 and Ehhadh and Hsd17b4 and LOC100754813 | -